Cardiolipin Biosynthesis CL(a-13:0/i-17:0/i-18:0/a-25:0) (SMP0047089, PW047995)

Organism: Homo sapiens
Category: Disease

Description
Cardiolipin (CL) is an important component of the inner mitochondrial membrane where it constitutes about 20% of the total lipid composition. It is essential for the optimal function of numerous enzymes that are involved in mitochondrial energy metabolism. (Wikipedia) Cardiolipin biosynthesis occurs mainly in the mitochondria, but there also exists an alternative synthesis route for CDP-diacylglycerol that takes place in the endoplasmic reticulum. This second route may supplement this pathway. All membrane-localized enzymes are coloured dark green in the image. First, dihydroxyacetone phosphate (or glycerone phosphate) from glycolysis is used by the cytosolic enzyme glycerol-3-phosphate dehydrogenase [NAD(+)] to synthesize sn-glycerol 3-phosphate. Second, the mitochondrial outer membrane enzyme glycerol-3-phosphate acyltransferase esterifies an acyl-group to the sn-1 position of sn-glycerol 3-phosphate to form 1-acyl-sn-glycerol 3-phosphate (lysophosphatidic acid or LPA). Third, the enzyme 1-acyl-sn-glycerol-3-phosphate acyltransferase converts LPA into phosphatidic acid (PA or 1,2-diacyl-sn-glycerol 3-phosphate) by esterifying an acyl-group to the sn-2 position of the glycerol backbone. PA is then transferred to the inner mitochondrial membrane to continue cardiolipin synthesis. Fourth, magnesium-dependent phosphatidate cytidylyltransferase catalyzes the conversion of PA into CDP-diacylglycerol. Fifth, CDP-diacylglycerol--glycerol-3-phosphate 3-phosphatidyltransferase synthesizes phosphatidylglycerophosphate (PGP). Sixth, phosphatidylglycerophosphatase and protein-tyrosine phosphatase dephosphorylates PGP to form phosphatidylglycerol (PG). Last, cardiolipin synthase catalyzes the synthesis of cardiolipin by transferring a phosphatidyl group from a second CDP-diacylglycerol to PG. It requires a divalent metal cation cofactor. Newly synthesized cardiolipins undergo remodeling, a process carried out by the enzyme tafazzin. A mutated tafazzin gene disrupts this post-synthetic remodeling and causes Barth syndrome (BTHS), an X-linked human disease (PMID: 16973164). BTHS patients seem to lack acyl specificity and consequently, many potential cardiolipin species can exist (PMID: 16226238).

Reactions and transport
1. NADH + Dihydroxyacetone phosphate + Hydrogen Ion => NAD + Glycerol 3-phosphate; catalysed by Glycerol-3-phosphate dehydrogenase [NAD(+)], cytoplasmic (GPD1)
2. Anteisotridecanoyl-CoA + Glycerol 3-phosphate => Coenzyme A + LPA(a-13:0/0:0); catalysed by Glycerol-3-phosphate acyltransferase 1, mitochondrial (GPAM)
3. Isoheptadecanoyl-CoA + LPA(a-13:0/0:0) => Coenzyme A + PA(a-13:0/i-17:0); catalysed by 1-acyl-sn-glycerol-3-phosphate acyltransferase epsilon (AGPAT5)
4. Cytidine triphosphate + PA(a-13:0/i-17:0) => CDP-DG(a-13:0/i-17:0) + Pyrophosphate; catalysed by Phosphatidate cytidylyltransferase 2 (CDS2); EC 2.7.7.41
5. CDP-DG(a-13:0/i-17:0) + Glycerol 3-phosphate => Cytidine monophosphate + PGP(a-13:0/i-17:0); catalysed by CDP-diacylglycerol--glycerol-3-phosphate 3-phosphatidyltransferase, mitochondrial (PGS1); EC 2.7.8.5
6. Water + PGP(a-13:0/i-17:0) => Phosphate + PG(a-13:0/i-17:0); catalysed by Phosphatidylglycerophosphatase and protein-tyrosine phosphatase 1 (PTPMT1)
7. CDP-DG(i-18:0/a-25:0) + PG(a-13:0/i-17:0) => Cytidine monophosphate + CL(a-13:0/i-17:0/i-18:0/a-25:0); catalysed by Cardiolipin synthase (CRLS1)

Linked pathways
Glycolysis via Dihydroxyacetone phosphate

Proteins
Phosphatidate cytidylyltransferase 2 (CDS2, O95674); Cardiolipin synthase (CRLS1, Q9UJA2); CDP-diacylglycerol--glycerol-3-phosphate 3-phosphatidyltransferase, mitochondrial (PGS1, Q32NB8); Glycerol-3-phosphate acyltransferase 1, mitochondrial (GPAM, Q9HCL2); Glycerol-3-phosphate dehydrogenase [NAD(+)], cytoplasmic (GPD1, P21695); Phosphatidylglycerophosphatase and protein-tyrosine phosphatase 1 (PTPMT1, Q8WUK0); 1-acyl-sn-glycerol-3-phosphate acyltransferase epsilon (AGPAT5, Q9NUQ2)

Metabolites
Anteisotridecanoyl-CoA; CDP-DG(a-13:0/i-17:0); CDP-DG(i-18:0/a-25:0); CL(a-13:0/i-17:0/i-18:0/a-25:0); Coenzyme A; Cytidine monophosphate; Cytidine triphosphate; Dihydroxyacetone phosphate; Glycerol 3-phosphate; Hydrogen Ion; Isoheptadecanoyl-CoA; LPA(a-13:0/0:0); NAD; NADH; PA(a-13:0/i-17:0); PG(a-13:0/i-17:0); PGP(a-13:0/i-17:0); Phosphate; Pyrophosphate; Water

References
PMID 16678169, PMID 21173190, PMID 22409430, PMID 18238778, PMID 16460752, PMID 24549054, PMID 7772607, PMID 14702039, PMID 17974005